Organism: Rattus norvegicus
Category: Metabolic

Steps:
1. NADH + Dihydroxyacetone phosphate + Hydrogen Ion => NAD + Glycerol 3-phosphate; catalysed by Glycerol-3-phosphate dehydrogenase [NAD(+)], cytoplasmic (Gpd1l)
2. Heneicosanoyl-CoA + Glycerol 3-phosphate => Coenzyme A + LPA(21:0/0:0); catalysed by Glycerol-3-phosphate acyltransferase 2, mitochondrial (Gpat2)
3. Transport: LPA(21:0/0:0) [Mitochondrial Outer Membrane] => LPA(21:0/0:0) [Endoplasmic Reticulum Membrane]
4. Anteisopentadecanoyl-CoA + LPA(21:0/0:0) => Coenzyme A + PA(21:0/a-15:0); catalysed by 1-acylglycerol-3-phosphate O-acyltransferase 1
5. Water + PA(21:0/a-15:0) => DG(21:0/a-15:0/0:0) + Phosphate; catalysed by Lipin 2
6. DG(21:0/a-15:0/0:0) + Isooctadecanoyl-CoA => Coenzyme A + TG(21:0/a-15:0/i-18:0); catalysed by Diacylglycerol O-acyltransferase (Dgat1)

Linked pathways:
Glycolysis via Dihydroxyacetone phosphate

Proteins:
Glycerol-3-phosphate dehydrogenase [NAD(+)] (Gpd1l, D3ZAP9); Glycerol-3-phosphate acyltransferase 2, mitochondrial (Gpat2, D3ZI76); 1-acylglycerol-3-phosphate O-acyltransferase 1; Lipin 2; Diacylglycerol O-acyltransferase 1 (Dgat1, Q9ERM3)

Metabolites:
Anteisopentadecanoyl-CoA; Coenzyme A; DG(21:0/a-15:0/0:0); Dihydroxyacetone phosphate; Glycerol 3-phosphate; Heneicosanoyl-CoA; Hydrogen Ion; Isooctadecanoyl-CoA; LPA(21:0/0:0); NAD; NADH; PA(21:0/a-15:0); Phosphate; TG(21:0/a-15:0/i-18:0); Water

Description:
A triglyceride (TG, triacylglycerol, TAG, or triacylglyceride) is an ester derived from glycerol and three fatty acids. Triglycerides are the main constituents of body fat in humans and other animals, as well as vegetable fat. They are also present in the blood to enable the bidirectional transference of adipose fat and blood glucose from the liver, and are a major component of human skin oils (Wikipedia). De novo biosynthesis of triglycerides is also known as the phosphatidic acid pathway, and it is mainly associated with the liver and adipose tissue. All membrane-localized enzymes are coloured dark green in the image. First, dihydroxyacetone phosphate (or glycerone phosphate) from glycolysis is used by the cytosolic enzyme glycerol-3-phosphate dehydrogenase [NAD(+)] to synthesize sn-glycerol 3-phosphate. Second, the mitochondrial outer membrane enzyme glycerol-3-phosphate acyltransferase esterifies an acyl-group to the sn-1 position of sn-glycerol 3-phosphate to form 1-acyl-sn-glycerol 3-phosphate (lysophosphatidic acid or LPA). The next three steps are localized to the endoplasmic reticulum membrane. The enzyme 1-acyl-sn-glycerol-3-phosphate acyltransferase converts LPA into phosphatidic acid (1,2-diacyl-sn-glycerol 3-phosphate) by esterifying an acyl-group to the sn-2 position of the glycerol backbone. Next, magnesium-dependent phosphatidate phosphatase catalyzes the conversion of phosphatidic acid into diacylglycerol. Last, the enzyme diacylglycerol O-acyltransferase synthesizes triacylglycerol from diacylglycerol and a fatty acyl-CoA.

Pathway: De Novo Triacylglycerol Biosynthesis TG(21:0/a-15:0/i-18:0) (SMP0105927, PW106968)